A KEGG organism pathway
Organism: Haloferax volcanii wsp1 (Prokaryotes > Archaea > Methanobacteriota > Haloferax)
Genes are placed on KEGG's reference pathway by orthology. The organism may not use every step.

[Reactions]
* Acetoacetyl-[acp] => (3R)-3-Hydroxybutanoyl-[acyl-carrier protein]. (3R)-3-Hydroxybutanoyl-[acyl-carrier protein] + NADP+ <=> Acetoacetyl-[acp] + NADPH + H+ (R04533, EC 1.1.1.100). Catalysed by 3-oxoacyl-[acyl-carrier protein] reductase: G3A49_01705, G3A49_06540, G3A49_07840, G3A49_16070.
* 3-Oxohexanoyl-[acp] => (3R)-3-Hydroxyhexanoyl-[acyl-carrier protein]. (3R)-3-Hydroxyhexanoyl-[acyl-carrier protein] + NADP+ <=> 3-Oxohexanoyl-[acp] + NADPH + H+ (R04953, EC 1.1.1.100). Catalysed by 3-oxoacyl-[acyl-carrier protein] reductase: G3A49_01705, G3A49_06540, G3A49_07840, G3A49_16070.
* 3-Oxooctanoyl-[acp] => (3R)-3-Hydroxyoctanoyl-[acyl-carrier protein]. (3R)-3-Hydroxyoctanoyl-[acyl-carrier protein] + NADP+ <=> 3-Oxooctanoyl-[acp] + NADPH + H+ (R04536, EC 1.1.1.100). Catalysed by 3-oxoacyl-[acyl-carrier protein] reductase: G3A49_01705, G3A49_06540, G3A49_07840, G3A49_16070.
* 3-Oxodecanoyl-[acp] => (3R)-3-Hydroxydecanoyl-[acyl-carrier protein]. (3R)-3-Hydroxydecanoyl-[acyl-carrier protein] + NADP+ <=> 3-Oxodecanoyl-[acp] + NADPH (R04534, EC 1.1.1.100). Catalysed by 3-oxoacyl-[acyl-carrier protein] reductase: G3A49_01705, G3A49_06540, G3A49_07840, G3A49_16070.
* 3-Oxododecanoyl-[acp] => (3R)-3-Hydroxydodecanoyl-[acyl-carrier protein]. (3R)-3-Hydroxydodecanoyl-[acyl-carrier protein] + NADP+ <=> 3-Oxododecanoyl-[acp] + NADPH + H+ (R04964, EC 1.1.1.100). Catalysed by 3-oxoacyl-[acyl-carrier protein] reductase: G3A49_01705, G3A49_06540, G3A49_07840, G3A49_16070.
* 3-Oxotetradecanoyl-[acp] => (3R)-3-Hydroxytetradecanoyl-[acyl-carrier protein]. (3R)-3-Hydroxytetradecanoyl-[acyl-carrier protein] + NADP+ <=> 3-Oxotetradecanoyl-[acp] + NADPH + H+ (R04566, EC 1.1.1.100). Catalysed by 3-oxoacyl-[acyl-carrier protein] reductase: G3A49_01705, G3A49_06540, G3A49_07840, G3A49_16070.
* 3-Oxohexadecanoyl-[acp] => (3R)-3-Hydroxypalmitoyl-[acyl-carrier protein]. (3R)-3-Hydroxypalmitoyl-[acyl-carrier protein] + NADP+ <=> 3-Oxohexadecanoyl-[acp] + NADPH + H+ (R04543, EC 1.1.1.100). Catalysed by 3-oxoacyl-[acyl-carrier protein] reductase: G3A49_01705, G3A49_06540, G3A49_07840, G3A49_16070.
* 3-Oxopalmitoyl-CoA <=> Tetradecanoyl-CoA + Acetyl-CoA. Tetradecanoyl-CoA + Acetyl-CoA <=> CoA + 3-Oxopalmitoyl-CoA (R03991, EC 2.3.1.16). Catalysed by acetyl-CoA acyltransferase: G3A49_12565.
* 3-Oxotetradecanoyl-CoA <=> Lauroyl-CoA + Acetyl-CoA. Lauroyl-CoA + Acetyl-CoA <=> CoA + 3-Oxotetradecanoyl-CoA (R03858, EC 2.3.1.16). Catalysed by acetyl-CoA acyltransferase: G3A49_12565.
* 3-Oxododecanoyl-CoA <=> Decanoyl-CoA + Acetyl-CoA. Decanoyl-CoA + Acetyl-CoA <=> CoA + 3-Oxododecanoyl-CoA (R04742, EC 2.3.1.16). Catalysed by acetyl-CoA acyltransferase: G3A49_12565.
* 3-Oxodecanoyl-CoA <=> Octanoyl-CoA + Acetyl-CoA. Octanoyl-CoA + Acetyl-CoA <=> CoA + 3-Oxodecanoyl-CoA (R03778, EC 2.3.1.16). Catalysed by acetyl-CoA acyltransferase: G3A49_12565.
* 3-Oxooctanoyl-CoA <=> Hexanoyl-CoA + Acetyl-CoA. Hexanoyl-CoA + Acetyl-CoA <=> CoA + 3-Oxooctanoyl-CoA (R04747, EC 2.3.1.16). Catalysed by acetyl-CoA acyltransferase: G3A49_12565.
* 3-Oxohexanoyl-CoA <=> Butanoyl-CoA + Acetyl-CoA. Acetyl-CoA + Butanoyl-CoA <=> CoA + 3-Oxohexanoyl-CoA (R01177, EC 2.3.1.16, 2.3.1.9). Catalysed by acetyl-CoA C-acetyltransferase: G3A49_04200, G3A49_05715, G3A49_08355; acetyl-CoA acyltransferase: G3A49_12565.
* Acetoacetyl-CoA <=> Acetyl-CoA. 2 Acetyl-CoA <=> CoA + Acetoacetyl-CoA (R00238, EC 2.3.1.16, 2.3.1.9). Catalysed by acetyl-CoA C-acetyltransferase: G3A49_04200, G3A49_05715, G3A49_08355; acetyl-CoA acyltransferase: G3A49_12565.
* Acetyl-CoA => Malonyl-CoA. ATP + Acetyl-CoA + HCO3- <=> ADP + Orthophosphate + Malonyl-CoA (R00742, EC 6.4.1.2). Catalysed by acetyl-CoA/propionyl-CoA/long-chain acyl-CoA carboxylase, biotin carboxylase, biotin carboxyl carrier protein: G3A49_15655.
* Hexadecanoic acid => Palmitoyl-CoA. ATP + Hexadecanoic acid + CoA <=> AMP + Palmitoyl-CoA + Diphosphate (R01280, EC 6.2.1.3). Catalysed by long-chain-fatty-acid---CoA ligase: G3A49_12575.
* 3-Oxostearoyl-[acp] => (3R)-3-Hydroxyoctadecanoyl-[acyl-carrier protein]. 3-Oxostearoyl-[acp] + NADPH + H+ <=> (3R)-3-Hydroxyoctadecanoyl-[acyl-carrier protein] + NADP+ (R07763, EC 1.1.1.100). Catalysed by 3-oxoacyl-[acyl-carrier protein] reductase: G3A49_01705, G3A49_06540, G3A49_07840, G3A49_16070.

This pathway is Fatty acid metabolism - Haloferax volcanii wsp1.
KEGG pathway hale01212
Class: Pathway map

[Modules complete in this genome]
* beta-Oxidation, acyl-CoA synthesis (M00086)
